# Metabolic pathways - Clostridium baratii (part 4 of 5)
KEGG pathway cbv01100
Organism: Clostridium baratii (Prokaryotes > Bacteria > Clostridia > Clostridium)
The steps and any description are KEGG's general ones. This genome's genes are matched to them by orthology.

[Further reactions]
- (2E)-Octadecenoyl-[acp] <=> Octadecanoyl-[acyl-carrier protein]. (2E)-Octadecenoyl-[acp] + NADH + H+ <=> Octadecanoyl-[acyl-carrier protein] + NAD+ (R07765, EC 1.3.1.9). Catalysed by enoyl-[acyl-carrier protein] reductase II: U729_2530.
- Octanoic acid <=> [Lipoyl-carrier protein E2]-N6-octanoyl-L-lysine. ATP + Octanoic acid + Lipoyl-carrier protein E2 <=> [Lipoyl-carrier protein E2]-N6-octanoyl-L-lysine + AMP + Diphosphate (R12429, EC 6.3.1.20). Catalysed by lipoate---protein ligase: U729_2128.
- CoA <=> Acyl-carrier protein. CoA + Apo-[acyl-carrier protein] <=> Adenosine 3',5'-bisphosphate + Acyl-carrier protein (R01625, EC 2.7.8.7). Catalysed by holo-[acyl-carrier protein] synthase: acpS (U729_792).
- Acetoacetyl-CoA <=> (S)-3-Hydroxybutanoyl-CoA. (S)-3-Hydroxybutanoyl-CoA + NADP+ <=> Acetoacetyl-CoA + NADPH + H+ (R01976, EC 1.1.1.157). Catalysed by 3-hydroxybutyryl-CoA dehydrogenase: U729_1467.
- Propanoyl-CoA <=> Propanoyl phosphate. Propanoyl-CoA + Orthophosphate <=> Propanoyl phosphate + CoA (R00921, EC 2.3.1.8). Catalysed by phosphate acetyltransferase: pta; putative phosphotransacetylase: U729_807.
- Fumarate <=> L-Aspartate. L-Aspartate <=> Fumarate + Ammonia (R00490, EC 4.3.1.1). Catalysed by aspartate ammonia-lyase: aspB (U729_568).
- L-Glutamate <=> L-Glutamine. L-Glutamine + H2O <=> L-Glutamate + Ammonia (R00256, EC 3.5.1.2, 6.3.5.5). Catalysed by glutaminase: glsA (U729_1993), glsA (U729_931); carbamoyl-phosphate synthase large subunit: carB; carbamoyl-phosphate synthase small subunit: carA.
- L-Glutamate <=> D-Glutamate (R00260, EC 5.1.1.3). Catalysed by glutamate racemase: murI (U729_1178).
- 2-Oxoglutarate <=> L-Glutamate. 2 L-Glutamate + NADP+ <=> L-Glutamine + 2-Oxoglutarate + NADPH + H+ (R00114, EC 1.4.1.13). Catalysed by glutamate synthase (NADPH) small chain: U729_1193, gltA.
- (4R)-4-Hydroxy-2-oxoglutarate <=> L-erythro-4-Hydroxyglutamate. L-erythro-4-Hydroxyglutamate + 2-Oxoglutarate <=> (4R)-4-Hydroxy-2-oxoglutarate + L-Glutamate (R05052, EC 2.6.1.1). Catalysed by aspartate aminotransferase: U729_82.
- Pyridoxine <=> Pyridoxine phosphate. ATP + Pyridoxine <=> ADP + Pyridoxine phosphate (R01909, EC 2.7.1.35). Catalysed by pyridoxine kinase: U729_2095, U729_2694.
- Ammonia <=> Hydroxylamine. Ammonia + NAD+ + H2O <=> Hydroxylamine + NADH + H+ (R00143, EC 1.7.99.1). Catalysed by hydroxylamine reductase: hcp (U729_411), hcp (U729_62), hcp (U729_978).
- Acetaldehyde <=> Acetate. Acetaldehyde + NAD+ + H2O <=> Acetate + NADH + H+ (R00710, EC 1.2.1.3). Catalysed by aldehyde dehydrogenase (NAD+): U729_1455.
- Acetaldehyde <=> Phosphonoacetaldehyde. Phosphonoacetaldehyde + H2O <=> Acetaldehyde + Orthophosphate (R00747, EC 3.11.1.1). Catalysed by phosphonoacetaldehyde hydrolase: phnX (U729_679).
- (S)-Lactate <=> (R)-Lactate (R01450, EC 5.1.2.1). Catalysed by lactate racemase: U729_1766.
- Acetyl phosphate <=> Acetate. Acetyl phosphate + H2O <=> Acetate + Orthophosphate (R00317, EC 3.6.1.7). Catalysed by acylphosphatase: U729_3060.
- Pyruvate <=> Acetyl-CoA. Acetyl-CoA + Formate <=> CoA + Pyruvate (R00212, EC 2.3.1.54). Catalysed by formate C-acetyltransferase: pflB (U729_2032).
- Pyruvate <=> (S)-Lactate. (S)-Lactate + NAD+ <=> Pyruvate + NADH + H+ (R00703, EC 1.1.1.27). Catalysed by L-lactate dehydrogenase: U729_2036, U729_878.
- Pyruvate <=> L-Cysteine. L-Cysteine + H2O <=> Hydrogen sulfide + Pyruvate + Ammonia (R00782, EC 4.4.1.13). Catalysed by cysteine-S-conjugate beta-lyase: U729_1004, U729_915.
- L-Cystine <=> Thiocysteine. L-Cystine + H2O <=> Pyruvate + Ammonia + Thiocysteine (R02408, EC 4.4.1.13). Catalysed by cysteine-S-conjugate beta-lyase: U729_1004, U729_915.
- L-Cysteate <=> 3-Sulfopyruvate. L-Cysteate + 2-Oxoglutarate <=> 3-Sulfopyruvate + L-Glutamate (R02433, EC 2.6.1.1). Catalysed by aspartate aminotransferase: U729_82.
- D-Alanine <=> D-Alanyl-D-alanine. ATP + 2 D-Alanine <=> ADP + Orthophosphate + D-Alanyl-D-alanine (R01150, EC 6.3.2.4). Catalysed by D-alanine-D-alanine ligase: U729_353.
- D-Alanine <=> O-D-Alanyl-poly(ribitol phosphate). ATP + D-Alanine + Poly(ribitol phosphate) <=> AMP + Diphosphate + O-D-Alanyl-poly(ribitol phosphate) (R02718, EC 6.1.1.13). Catalysed by D-alanine--poly(phosphoribitol) ligase subunit 1: dltA (U729_575); D-alanine--poly(phosphoribitol) ligase subunit 2: dltC (U729_573).
- 3-Sulfinylpyruvate <=> 3-Sulfino-L-alanine. 3-Sulfino-L-alanine + 2-Oxoglutarate <=> 3-Sulfinylpyruvate + L-Glutamate (R02619, EC 2.6.1.1). Catalysed by aspartate aminotransferase: U729_82.
- 3-Sulfino-L-alanine <=> Sulfur dioxide. 3-Sulfino-L-alanine <=> L-Alanine + Sulfur dioxide (R00863, EC 4.1.1.12). Catalysed by aspartate 4-decarboxylase: aspD (U729_1867).
- L-Cysteine + [Enzyme]-cysteine <=> [Enzyme]-S-sulfanylcysteine. [Enzyme]-cysteine + L-Cysteine <=> [Enzyme]-S-sulfanylcysteine + L-Alanine (R07460, EC 2.8.1.7). Catalysed by cysteine desulfurase: U729_1433, nifS (U729_2549).
- 3-Sulfino-L-alanine <=> Hypotaurine. 3-Sulfino-L-alanine <=> Hypotaurine + CO2 (R02466, EC 4.1.1.15). Catalysed by glutamate decarboxylase: U729_925, U729_927.
- Taurine <=> L-Cysteate. L-Cysteate <=> Taurine + CO2 (R01682, EC 4.1.1.15). Catalysed by glutamate decarboxylase: U729_925, U729_927.
- Pyruvate <=> (R)-Lactate. (R)-Lactate + 2 NAD+ + 2 Reduced ferredoxin <=> Pyruvate + 2 NADH + 2 Oxidized ferredoxin (R13049, EC 1.1.1.436). Catalysed by lactate dehydrogenase (NAD+,ferredoxin) subunit LctD: U729_1781; lactate dehydrogenase (NAD+,ferredoxin) subunit LctC: U729_1780; lactate dehydrogenase (NAD+,ferredoxin) subunit LctB: U729_1779.
- Pyruvate <=> (S)-Lactate. (S)-Lactate + 2 NAD+ + 2 Reduced ferredoxin <=> Pyruvate + 2 NADH + 2 Oxidized ferredoxin (R13050, EC 1.1.1.436). Catalysed by lactate dehydrogenase (NAD+,ferredoxin) subunit LctD: U729_1781; lactate dehydrogenase (NAD+,ferredoxin) subunit LctC: U729_1780; lactate dehydrogenase (NAD+,ferredoxin) subunit LctB: U729_1779.
- Mercaptopyruvate <=> L-Cysteine. L-Cysteine + 2-Oxoglutarate <=> Mercaptopyruvate + Glutamate (R00896, EC 2.6.1.1). Catalysed by aspartate aminotransferase: U729_82.
- Methylglyoxal <=> Hydroxyacetone. Methylglyoxal + NADPH + H+ <=> Hydroxyacetone + NADP+ (R02528, EC 1.1.1.-). Catalysed by NADP-dependent alcohol dehydrogenase: U729_1772.
- Phosphoenolpyruvate <=> Pyruvate. Nucleoside triphosphate + Pyruvate <=> NDP + Phosphoenolpyruvate (R02320, EC 2.7.1.40). Catalysed by pyruvate kinase: pyk, U729_1960.
- L-Threonine O-3-phosphate <=> D-1-Aminopropan-2-ol O-phosphate. L-Threonine O-3-phosphate <=> D-1-Aminopropan-2-ol O-phosphate + CO2 (R06530, EC 4.1.1.81). Catalysed by threonine-phosphate decarboxylase: U729_1939.
- 2-Oxoglutarate <=> Succinyl-CoA. 2-Oxoglutarate + CoA + NAD+ <=> Succinyl-CoA + CO2 + NADH + H+ (R08549, EC 1.2.1.105). Catalysed by dihydrolipoyl dehydrogenase: lpdA.
- D-Glutamate <=> D-Glutamine. D-Glutamine + H2O <=> D-Glutamate + Ammonia (R01579, EC 3.5.1.2). Catalysed by glutaminase: glsA.
- (S)-Malate <=> (S)-Lactate. (S)-Malate <=> (S)-Lactate + CO2 (R11074, EC 4.1.1.101). Catalysed by malolactic enzyme: U729_2458.
- 2-Methylpropanoyl-CoA <=> 2-Methylprop-2-enoyl-CoA. 2-Methylpropanoyl-CoA + Acceptor <=> 2-Methylprop-2-enoyl-CoA + Reduced acceptor (R02661, EC 1.3.8.1). Catalysed by butyryl-CoA dehydrogenase: U729_1464.
- (S)-Methylmalonate semialdehyde <=> Methylmalonate. (S)-Methylmalonate semialdehyde + NAD+ + H2O <=> Methylmalonate + NADH + H+ (R03869, EC 1.2.1.3). Catalysed by aldehyde dehydrogenase (NAD+): U729_1455.
- D-Fructose 6-phosphate <=> D-Fructose 1,6-bisphosphate. Diphosphate + D-Fructose 6-phosphate <=> Orthophosphate + D-Fructose 1,6-bisphosphate (R00764, EC 2.7.1.90). Catalysed by ATP-dependent phosphofructokinase / diphosphate-dependent phosphofructokinase: U729_118, pfkA1.
- D-Ribulose 5-phosphate <=> D-Ribitol 5-phosphate. D-Ribitol 5-phosphate + NADP+ <=> D-Ribulose 5-phosphate + NADPH + H+ (R01525, EC 1.1.1.405). Catalysed by ribitol-5-phosphate 2-dehydrogenase (NADP+): U729_1135.
- GTP <=> Guanosine 3'-diphosphate 5'-triphosphate. ATP + GTP <=> AMP + Guanosine 3'-diphosphate 5'-triphosphate (R00429, EC 2.7.6.5). Catalysed by GTP diphosphokinase / guanosine-3',5'-bis(diphosphate) 3'-diphosphatase: U729_3017; GTP pyrophosphokinase: U729_2925, U729_486.
- Guanosine 3'-diphosphate 5'-triphosphate <=> Guanosine 3',5'-bis(diphosphate). Guanosine 3'-diphosphate 5'-triphosphate + H2O <=> Guanosine 3',5'-bis(diphosphate) + Orthophosphate (R03409, EC 3.6.1.11, 3.6.1.40). Catalysed by exopolyphosphatase / guanosine-5'-triphosphate,3'-diphosphate pyrophosphatase: U729_2040.
- Guanosine 3',5'-bis(diphosphate) <=> GDP. Guanosine 3',5'-bis(diphosphate) + H2O <=> GDP + Diphosphate (R00336, EC 3.1.7.2). Catalysed by GTP diphosphokinase / guanosine-3',5'-bis(diphosphate) 3'-diphosphatase: U729_3017.
- GDP <=> GTP. GTP + Pyruvate <=> GDP + Phosphoenolpyruvate (R00430, EC 2.7.1.40). Catalysed by pyruvate kinase: pyk, U729_1960.
- GTP <=> 3',5'-Cyclic GMP. GTP <=> 3',5'-Cyclic GMP + Diphosphate (R00434, EC 4.6.1.1). Catalysed by adenylate cyclase, class 2: U729_409.
- Guanine <=> GMP. GMP + Diphosphate <=> Guanine + 5-Phospho-alpha-D-ribose 1-diphosphate (R01229, EC 2.4.2.22, 2.4.2.8). Catalysed by hypoxanthine phosphoribosyltransferase: hpt (U729_1280), hpt (U729_3046); xanthine phosphoribosyltransferase: xpt (U729_990).
- Xanthine <=> Xanthosine 5'-phosphate. Xanthosine 5'-phosphate + Diphosphate <=> Xanthine + 5-Phospho-alpha-D-ribose 1-diphosphate (R02142, EC 2.4.2.22, 2.4.2.8). Catalysed by hypoxanthine phosphoribosyltransferase: hpt; xanthine phosphoribosyltransferase: xpt.
- Xanthosine <=> Xanthine. Xanthosine + Orthophosphate <=> Xanthine + alpha-D-Ribose 1-phosphate (R02297, EC 2.4.2.1). Catalysed by purine-nucleoside phosphorylase: U729_1252; purine-nucleoside phosphorylase: deoD.
- dGTP <=> dGMP. dGTP + H2O <=> dGMP + Diphosphate (R01855, EC 3.6.1.-). Catalysed by XTP/dITP diphosphohydrolase: rdgB (U729_1516).
- dGTP <=> Deoxyguanosine. dGTP + H2O <=> Deoxyguanosine + Triphosphate (R01856, EC 3.1.5.1). Catalysed by dGTPase: dgt (U729_27).
- Deoxyguanosine <=> Guanine. Deoxyguanosine + Orthophosphate <=> Guanine + 2-Deoxy-D-ribose 1-phosphate (R01969, EC 2.4.2.1). Catalysed by purine-nucleoside phosphorylase: U729_1252; purine-nucleoside phosphorylase: deoD.
- GTP <=> dGTP. GTP + Formate <=> dGTP + CO2 + H2O (R11633, EC 1.1.98.6). Catalysed by ribonucleoside-triphosphate reductase (formate): nrdD (U729_1235).
- Dihydrofolate <=> Folate. Dihydrofolate + NAD+ <=> Folate + NADH + H+ (R02235, EC 1.5.1.3). Catalysed by dihydrofolate reductase: U729_942.
- Folate <=> Tetrahydrofolate. Tetrahydrofolate + 2 NAD+ <=> Folate + 2 NADH + 2 H+ (R00937, EC 1.5.1.3). Catalysed by dihydrofolate reductase: U729_942.
- Folinic acid <=> 5,10-Methenyltetrahydrofolate. ATP + Folinic acid + H+ <=> ADP + Orthophosphate + 5,10-Methenyltetrahydrofolate (R02301, EC 6.3.3.2). Catalysed by 5-formyltetrahydrofolate cyclo-ligase: U729_1444.
- Tetrahydrofolate <=> 10-Formyltetrahydrofolate. L-Methionyl-tRNA + 10-Formyltetrahydrofolate <=> Tetrahydrofolate + N-Formylmethionyl-tRNA (R03940, EC 2.1.2.9). Catalysed by methionyl-tRNA formyltransferase: fmt (U729_2844).
- Tetrahydrofolate <=> 5,10-Methenyltetrahydrofolate. 5'-Phosphoribosylglycinamide + 5,10-Methenyltetrahydrofolate + H2O <=> 5'-Phosphoribosyl-N-formylglycinamide + Tetrahydrofolate (R04326, EC 2.1.2.2). Catalysed by phosphoribosylglycinamide formyltransferase 1: purN.
- Folate <=> Tetrahydrofolate. Tetrahydrofolate + 2 NADP+ <=> Folate + 2 NADPH + 2 H+ (R00940, EC 1.5.1.3). Catalysed by dihydrofolate reductase: U729_942.
- Dihydrofolate <=> Folate. Dihydrofolate + NADP+ <=> Folate + NADPH + H+ (R02236, EC 1.5.1.3). Catalysed by dihydrofolate reductase: U729_942.
- L-Methionine <=> Methanethiol. O-Acetyl-L-homoserine + Methanethiol <=> L-Methionine + Acetate (R00651, EC 2.5.1.49). Catalysed by O-acetylhomoserine (thiol)-lyase: U729_1445.
- Adenosine <=> Adenine. Adenosine + Orthophosphate <=> Adenine + alpha-D-Ribose 1-phosphate (R01561, EC 2.4.2.1). Catalysed by purine-nucleoside phosphorylase: U729_1252; purine-nucleoside phosphorylase: deoD; purine-nucleoside/S-methyl-5'-thioadenosine phosphorylase / adenosine deaminase: U729_2628.
- AMP <=> Adenine. AMP + Diphosphate <=> Adenine + 5-Phospho-alpha-D-ribose 1-diphosphate (R00190, EC 2.4.2.7). Catalysed by adenine phosphoribosyltransferase: apt (U729_3018).
- ATP <=> 3',5'-Cyclic AMP. ATP <=> 3',5'-Cyclic AMP + Diphosphate (R00089, EC 4.6.1.1). Catalysed by adenylate cyclase, class 2: U729_409.
- dATP <=> dADP. dATP + Pyruvate <=> dADP + Phosphoenolpyruvate (R01138, EC 2.7.1.40). Catalysed by pyruvate kinase: pyk, U729_1960.
- dADP <=> dAMP. ATP + dAMP <=> ADP + dADP (R01547, EC 2.7.4.3). Catalysed by adenylate kinase: U729_1367.
- Deoxyadenosine <=> Deoxyinosine. Deoxyadenosine + H2O <=> Deoxyinosine + Ammonia (R02556, EC 3.5.4.4). Catalysed by adenosine deaminase: add.
- Deoxyadenosine <=> Adenine. Deoxyadenosine + Orthophosphate <=> Adenine + 2-Deoxy-D-ribose 1-phosphate (R02557, EC 2.4.2.1). Catalysed by purine-nucleoside phosphorylase: U729_1252; purine-nucleoside phosphorylase: deoD.
- ATP <=> dATP. ATP + Formate <=> dATP + CO2 + H2O (R11634, EC 1.1.98.6). Catalysed by ribonucleoside-triphosphate reductase (formate): nrdD.
- Sulfite <=> Hydrogen sulfide. Sulfite + 3 NADH + 3 H+ <=> Hydrogen sulfide + 3 NAD+ + 3 H2O (R10146). Catalysed by anaerobic sulfite reductase subunit C: asrC; anaerobic sulfite reductase subunit A: asrA; anaerobic sulfite reductase subunit B: asrB.
- Cob(I)yrinate a,c diamide <=> Adenosyl cobyrinate a,c diamide. Cob(I)yrinate a,c diamide + ATP <=> Adenosyl cobyrinate a,c diamide + Triphosphate (R05220, EC 2.5.1.17). Catalysed by cob(I)alamin adenosyltransferase: U729_246.
- 1-(5'-Phosphoribosyl)-5-amino-4-imidazolecarboxamide <=> 5-Amino-4-imidazolecarboxyamide. 1-(5'-Phosphoribosyl)-5-amino-4-imidazolecarboxamide + Diphosphate <=> 5-Amino-4-imidazolecarboxyamide + 5-Phospho-alpha-D-ribose 1-diphosphate (R04378, EC 2.4.2.7). Catalysed by adenine phosphoribosyltransferase: apt.
- Hypoxanthine <=> Deoxyinosine. Deoxyinosine + Orthophosphate <=> Hypoxanthine + 2-Deoxy-D-ribose 1-phosphate (R02748, EC 2.4.2.1). Catalysed by purine-nucleoside phosphorylase: U729_1252; purine-nucleoside phosphorylase: deoD.
- IMP <=> Hypoxanthine. IMP + Diphosphate <=> Hypoxanthine + 5-Phospho-alpha-D-ribose 1-diphosphate (R01132, EC 2.4.2.8). Catalysed by hypoxanthine phosphoribosyltransferase: hpt.
- Dimethylallyl diphosphate <=> tRNA containing 6-isopentenyladenosine. Dimethylallyl diphosphate + tRNA adenine <=> Diphosphate + tRNA containing 6-isopentenyladenosine (R01122, EC 2.5.1.75). Catalysed by tRNA dimethylallyltransferase: miaA (U729_2725).
- 2-Oxobutanoate <=> Propanoyl-CoA. 2-Oxobutanoate + CoA <=> Propanoyl-CoA + Formate (R06987, EC 2.3.1.54). Catalysed by formate C-acetyltransferase: pflB.
- D-Fructose <=> D-Fructose 6-phosphate. ATP + D-Fructose <=> ADP + D-Fructose 6-phosphate (R00760, EC 2.7.1.4). Catalysed by fructokinase: U729_2058, U729_2344.
- D-Fructose 1-phosphate <=> Glycerone phosphate. D-Fructose 1-phosphate <=> Glycerone phosphate + D-Glyceraldehyde (R02568, EC 4.1.2.13). Catalysed by fructose-bisphosphate aldolase, class II: fba.
- D-Fructose 1-phosphate <=> D-Fructose 1,6-bisphosphate. ATP + D-Fructose 1-phosphate <=> ADP + D-Fructose 1,6-bisphosphate (R13203, EC 2.7.1.56). Catalysed by 1-phosphofructokinase: pfkB (U729_1650).
- D-Mannose <=> D-Mannose 6-phosphate. Protein N(pi)-phospho-L-histidine + D-Mannose <=> Protein histidine + D-Mannose 6-phosphate (R02630, EC 2.7.1.191). Catalysed by mannose PTS system EIIA component: U729_1429, U729_2503, U729_972; mannose PTS system EIIAB component: U729_1024, U729_2506; mannose PTS system EIIC component: U729_1023, U729_1427, U729_2504; mannose PTS system EIID component: U729_1022, U729_1428, U729_2505.
- D-Fructose <=> D-Fructose 1-phosphate. Protein N(pi)-phospho-L-histidine + D-Fructose <=> Protein histidine + D-Fructose 1-phosphate (R03232, EC 2.7.1.202). Catalysed by fructose PTS system EIIBC or EIIC component: fruA (U729_1651), fruA (U729_336).
- alpha-D-Glucose <=> beta-D-Glucose (R01602, EC 5.1.3.3). Catalysed by aldose 1-epimerase: U729_514.
- beta-D-Glucose <=> beta-D-Glucose 6-phosphate. ATP + beta-D-Glucose <=> ADP + beta-D-Glucose 6-phosphate (R01600, EC 2.7.1.2). Catalysed by glucokinase: U729_705, U729_848.
- alpha-D-Glucose 6-phosphate <=> alpha-D-Glucose. Protein N(pi)-phospho-L-histidine + D-Glucose <=> Protein histidine + alpha-D-Glucose 6-phosphate (R02738, EC 2.7.1.199). Catalysed by sugar PTS system EIIA component: crr (U729_906); glucose PTS system EIICBA or EIICB component: ptsG (U729_2000).
- CTP <=> CMP. CTP + H2O <=> CMP + Diphosphate (R00515, EC 3.6.1.-). Catalysed by nucleoside triphosphate pyrophosphatase: maf (U729_1704).
- Cytidine <=> Uridine. Cytidine + H2O <=> Uridine + Ammonia (R01878, EC 3.5.4.5). Catalysed by cytidine deaminase: cdd (U729_34).
- Cytidine <=> Cytosine. Cytidine + Orthophosphate <=> Cytosine + alpha-D-Ribose 1-phosphate (R02296, EC 2.4.2.2). Catalysed by pyrimidine-nucleoside phosphorylase: pdp.
- CMP <=> Cytidine. ATP + Cytidine <=> ADP + CMP (R00513, EC 2.7.1.48). Catalysed by uridine kinase: udk (U729_2564), U729_283, U729_396.
- CMP <=> Cytidine. UTP + Cytidine <=> UDP + CMP (R00516). Catalysed by uridine kinase: udk, U729_283, U729_396.
- CMP <=> Cytidine. GTP + Cytidine <=> GDP + CMP (R00517, EC 2.7.1.48). Catalysed by uridine kinase: udk, U729_283, U729_396.
- CMP <=> Cytidine. dATP + Cytidine <=> dADP + CMP (R01548). Catalysed by uridine kinase: udk, U729_283, U729_396.
- CMP <=> Cytidine. dGTP + Cytidine <=> dGDP + CMP (R02091). Catalysed by uridine kinase: udk, U729_283, U729_396.
- CMP <=> Cytidine. dCTP + Cytidine <=> dCDP + CMP (R02371). Catalysed by uridine kinase: udk, U729_283, U729_396.
- CMP <=> Cytidine. dUTP + Cytidine <=> dUDP + CMP (R02372). Catalysed by uridine kinase: udk, U729_283, U729_396.
- CDP <=> CMP. ATP + CMP <=> ADP + CDP (R00512, EC 2.7.4.25). Catalysed by CMP/dCMP kinase: cmk (U729_2716).
- dUDP <=> dUMP. ATP + dUMP <=> ADP + dUDP (R02098, EC 2.7.4.9). Catalysed by dTMP kinase: U729_1303, U729_3181.
- dUMP <=> dCMP. dCMP + H2O <=> dUMP + Ammonia (R01663, EC 3.5.4.12). Catalysed by dCMP deaminase: U729_1620.
- dUTP <=> UTP. UTP + Formate <=> dUTP + CO2 + H2O (R11635, EC 1.1.98.6). Catalysed by ribonucleoside-triphosphate reductase (formate): nrdD.
- CTP <=> dCTP. CTP + Formate <=> dCTP + CO2 + H2O (R11636, EC 1.1.98.6). Catalysed by ribonucleoside-triphosphate reductase (formate): nrdD.
- L-Serine <=> Dehydroalanine. L-Serine <=> Dehydroalanine + H2O (R00590, EC 4.3.1.17). Catalysed by L-serine dehydratase: sdaAA, sdaAB.
- L-Serine <=> 5,10-Methylenetetrahydromethanopterin. L-Serine + 5,6,7,8-Tetrahydromethanopterin <=> 5,10-Methylenetetrahydromethanopterin + Glycine + H2O (R09099, EC 2.1.2.1). Catalysed by glycine hydroxymethyltransferase: U729_2937.
- Chitin <=> N-Acetyl-D-glucosamine. Chitin + H2O <=> N-Acetyl-D-glucosamine + Chitin (R01206, EC 3.2.1.14). Catalysed by chitinase: U729_1881, U729_2428, U729_637.
- Chitin <=> Chitobiose. Chitin + H2O <=> Chitobiose + Chitin (R02334, EC 3.2.1.14). Catalysed by chitinase: U729_1881, U729_2428, U729_637.
- Chitobiose <=> N-Acetyl-D-glucosamine. Chitobiose + H2O <=> 2 N-Acetyl-D-glucosamine (R00022, EC 3.2.1.52). Catalysed by beta-N-acetylhexosaminidase: U729_2362.
- Heme <=> Biliverdin. Heme + 6 Reduced ferredoxin + 3 Oxygen + 6 H+ <=> Biliverdin + Fe2+ + CO + 6 Oxidized ferredoxin + 3 H2O (R11579, EC 1.14.15.20). Catalysed by heme oxygenase (biliverdin-producing, ferredoxin): U729_1397.
- Hydroxyproline <=> L-1-Pyrroline-3-hydroxy-5-carboxylate. Hydroxyproline + NAD+ <=> L-1-Pyrroline-3-hydroxy-5-carboxylate + NADH + H+ (R03291, EC 1.5.1.2). Catalysed by pyrroline-5-carboxylate reductase: proC.
- Hydroxyproline <=> L-1-Pyrroline-3-hydroxy-5-carboxylate. Hydroxyproline + NADP+ <=> L-1-Pyrroline-3-hydroxy-5-carboxylate + NADPH + H+ (R03293, EC 1.5.1.2). Catalysed by pyrroline-5-carboxylate reductase: proC.
- alpha-D-Ribose 1-phosphate <=> D-Ribose 5-phosphate (R01057, EC 5.4.2.2, 5.4.2.7). Catalysed by phosphoglucomutase: pgcA; phosphopentomutase: deoB (U729_273).
- UMP <=> UTP. UTP + H2O <=> UMP + Diphosphate (R00662, EC 3.6.1.-). Catalysed by nucleoside triphosphate pyrophosphatase: maf.
- UMP <=> Uracil. UMP + Diphosphate <=> Uracil + 5-Phospho-alpha-D-ribose 1-diphosphate (R00966, EC 2.4.2.9). Catalysed by uracil phosphoribosyltransferase: upp (U729_1619); pyrimidine operon attenuation protein / uracil phosphoribosyltransferase: pyrR (U729_2858).
- UMP <=> Uridine. UTP + Uridine <=> UDP + UMP (R00967). Catalysed by uridine kinase: udk, U729_283, U729_396.
- UMP <=> Uridine. GTP + Uridine <=> GDP + UMP (R00968, EC 2.7.1.48). Catalysed by uridine kinase: udk, U729_283, U729_396.
- UMP <=> Uridine. ITP + Uridine <=> IDP + UMP (R00970). Catalysed by uridine kinase: udk, U729_283, U729_396.
- UMP <=> Uridine. dGTP + Uridine <=> dGDP + UMP (R01880). Catalysed by uridine kinase: udk, U729_283, U729_396.
- UMP <=> Uridine. dTTP + Uridine <=> dTDP + UMP (R02097). Catalysed by uridine kinase: udk, U729_283, U729_396.
- UMP <=> Uridine. dCTP + Uridine <=> dCDP + UMP (R02327). Catalysed by uridine kinase: udk, U729_283, U729_396.
- UMP <=> Uridine. dUTP + Uridine <=> dUDP + UMP (R02332). Catalysed by uridine kinase: udk, U729_283, U729_396.
- Thiamin diphosphate <=> Thiamin monophosphate. Thiamin diphosphate + H2O <=> Thiamin monophosphate + Orthophosphate (R00615, EC 3.6.1.-). Catalysed by ribosome biogenesis GTPase / thiamine phosphate phosphatase: rsgA.
- Thiamin diphosphate <=> Thiamin triphosphate. Thiamin diphosphate + ADP <=> Thiamin triphosphate + AMP (R11319, EC 2.7.4.3). Catalysed by adenylate kinase: U729_1367.
- 1-Phosphatidyl-D-myo-inositol <=> Inositol 1-phosphate. 1-Phosphatidyl-D-myo-inositol + H2O <=> Inositol 1-phosphate + 1,2-Diacyl-sn-glycerol (R03332, EC 3.1.4.3). Catalysed by phospholipase C / alpha-toxin: plc (U729_1468).
- meso-2,6-Diaminoheptanedioate <=> UDP-N-acetylmuramoyl-L-alanyl-gamma-D-glutamyl-meso-2,6-diaminopimelate. ATP + UDP-N-acetylmuramoyl-L-alanyl-D-glutamate + meso-2,6-Diaminoheptanedioate <=> ADP + Orthophosphate + UDP-N-acetylmuramoyl-L-alanyl-gamma-D-glutamyl-meso-2,6-diaminopimelate (R02788, EC 6.3.2.13). Catalysed by UDP-N-acetylmuramoyl-L-alanyl-D-glutamate--2,6-diaminopimelate ligase: murE (U729_2872).
- UDP-N-acetylmuramoyl-L-alanyl-gamma-D-glutamyl-meso-2,6-diaminopimelate <=> UDP-N-acetylmuramoyl-L-alanyl-D-glutamyl-6-carboxy-L-lysyl-D-alanyl-D-alanine. ATP + UDP-N-acetylmuramoyl-L-alanyl-gamma-D-glutamyl-meso-2,6-diaminopimelate + D-Alanyl-D-alanine <=> ADP + Orthophosphate + UDP-N-acetylmuramoyl-L-alanyl-D-glutamyl-6-carboxy-L-lysyl-D-alanyl-D-alanine (R04617, EC 6.3.2.10). Catalysed by UDP-N-acetylmuramoyl-tripeptide--D-alanyl-D-alanine ligase: murF (U729_2871).
- UDP-N-acetylmuramoyl-L-alanyl-D-glutamyl-6-carboxy-L-lysyl-D-alanyl-D-alanine <=> Undecaprenyl-diphospho-N-acetylmuramoyl-L-alanyl-D-glutamyl-meso-2,6-diaminopimeloyl-D-alanyl-D-alanine. UDP-N-acetylmuramoyl-L-alanyl-D-glutamyl-6-carboxy-L-lysyl-D-alanyl-D-alanine + di-trans,poly-cis-Undecaprenyl phosphate <=> UMP + Undecaprenyl-diphospho-N-acetylmuramoyl-L-alanyl-D-glutamyl-meso-2,6-diaminopimeloyl-D-alanyl-D-alanine (R05630, EC 2.7.8.13). Catalysed by phospho-N-acetylmuramoyl-pentapeptide-transferase: mraY (U729_2870).
- Undecaprenyl-diphospho-N-acetylmuramoyl-L-alanyl-D-glutamyl-meso-2,6-diaminopimeloyl-D-alanyl-D-alanine <=> Undecaprenyl-diphospho-N-acetylmuramoyl-(N-acetylglucosamine)-L-alanyl-D-glutamyl-meso-2,6-diaminopimeloyl-D-alanyl-D-alanine. Undecaprenyl-diphospho-N-acetylmuramoyl-L-alanyl-D-glutamyl-meso-2,6-diaminopimeloyl-D-alanyl-D-alanine + UDP-N-acetyl-alpha-D-glucosamine <=> Undecaprenyl-diphospho-N-acetylmuramoyl-(N-acetylglucosamine)-L-alanyl-D-glutamyl-meso-2,6-diaminopimeloyl-D-alanyl-D-alanine + UDP (R05032, EC 2.4.1.227). Catalysed by UDP-N-acetylglucosamine--N-acetylmuramyl-(pentapeptide) pyrophosphoryl-undecaprenol N-acetylglucosamine transferase: murG (U729_97).
- Sucrose <=> D-Glucose + D-Fructose. Sucrose + H2O <=> D-Fructose + D-Glucose (R00801, EC 3.2.1.20, 3.2.1.26). Catalysed by alpha-glucosidase: U729_720; beta-fructofuranosidase: U729_2057, U729_2343, U729_284.
- alpha,alpha'-Trehalose 6-phosphate <=> D-Glucose. H2O + alpha,alpha'-Trehalose 6-phosphate <=> D-Glucose + D-Glucose 6-phosphate (R00837, EC 3.2.1.122, 3.2.1.93). Catalysed by trehalose-6-phosphate hydrolase: treC (U729_1974); maltose-6'-phosphate glucosidase: malH (U729_885).
- D-Glucuronolactone <=> D-Glucarate. D-Glucuronolactone + NAD+ + 2 H2O <=> D-Glucarate + NADH + H+ (R02957, EC 1.2.1.3). Catalysed by aldehyde dehydrogenase (NAD+): U729_1455.
- L-Xylulose <=> L-Xylulose 1-phosphate. ATP + L-Xylulose <=> ADP + L-Xylulose 1-phosphate (R01902, EC 2.7.1.5). Catalysed by rhamnulokinase: U729_290.
- Indole-3-acetaldehyde <=> Indole-3-acetate. Indole-3-acetaldehyde + NAD+ + H2O <=> Indole-3-acetate + NADH + H+ (R02678, EC 1.2.1.3). Catalysed by aldehyde dehydrogenase (NAD+): U729_1455.
- 3-Hydroxyanthranilate <=> Cinnavalininate. 2 3-Hydroxyanthranilate + 4 Oxygen <=> Cinnavalininate + 2 Superoxide + 2 Hydrogen peroxide + 2 H+ (R02670, EC 1.11.1.6). Catalysed by catalase: katA (U729_265), katA (U729_276).
- Nicotinate D-ribonucleotide <=> Nicotinate. Nicotinate D-ribonucleotide + Diphosphate + ADP + Orthophosphate <=> Nicotinate + 5-Phospho-alpha-D-ribose 1-diphosphate + ATP + H2O + H+ (R01724, EC 6.3.4.21). Catalysed by nicotinate phosphoribosyltransferase: U729_1901.
- Nicotinate D-ribonucleotide <=> Deamino-NAD+. Deamino-NAD+ + H2O <=> AMP + Nicotinate D-ribonucleotide (R03004, EC 3.6.1.22). Catalysed by NAD+ diphosphatase: U729_610.
- Nicotinate D-ribonucleoside <=> Nicotinate. Nicotinate D-ribonucleoside + Orthophosphate <=> Nicotinate + alpha-D-Ribose 1-phosphate + H+ (R02295, EC 2.4.2.1). Catalysed by purine-nucleoside phosphorylase: U729_1252; purine-nucleoside phosphorylase: deoD.
- NAD+ <=> NADP+. ATP + NAD+ <=> ADP + NADP+ (R00104, EC 2.7.1.23). Catalysed by NAD+ kinase: U729_2668.
- NAD+ <=> Nicotinamide. NAD+ + Histone N6-acetyl-L-lysine + H2O <=> Nicotinamide + Histone-L-lysine + O-Acetyl-ADP-ribose + H+ (R10633, EC 2.3.1.286). Catalysed by NAD-dependent protein deacetylase/lipoamidase: U729_843.
- NAD+ <=> Nicotinamide. NAD+ + Protein N6-acetyl-L-lysine + H2O <=> Nicotinamide + Protein lysine + O-Acetyl-ADP-ribose + H+ (R10634, EC 2.3.1.286). Catalysed by NAD-dependent protein deacetylase/lipoamidase: U729_843.
- dGDP <=> dGTP. dGTP + Pyruvate <=> dGDP + Phosphoenolpyruvate (R01858, EC 2.7.1.40). Catalysed by pyruvate kinase: pyk, U729_1960.
- dGDP <=> dGMP. ATP + dGMP <=> ADP + dGDP (R02090, EC 2.7.4.8). Catalysed by guanylate kinase: gmk.
- dCDP <=> dCMP. ATP + dCMP <=> ADP + dCDP (R01665, EC 2.7.4.25). Catalysed by CMP/dCMP kinase: cmk.
- L-Alanine <=> L-Aspartate. L-Aspartate <=> L-Alanine + CO2 (R00397, EC 4.1.1.12). Catalysed by aspartate 4-decarboxylase: aspD.
- L-Alanine <=> D-Alanine (R00401, EC 5.1.1.1). Catalysed by alanine racemase: alr (U729_1935).
- Indole <=> L-Tryptophan. L-Serine + Indole <=> L-Tryptophan + H2O (R00674, EC 4.2.1.20). Catalysed by tryptophan synthase beta chain: trpB.
- Pyridoxamine phosphate <=> Pyridoxamine. ATP + Pyridoxamine <=> ADP + Pyridoxamine phosphate (R02493, EC 2.7.1.35). Catalysed by pyridoxine kinase: U729_2095, U729_2694.
- 2-Dehydro-3-deoxy-D-gluconate <=> (4S)-4,6-Dihydroxy-2,5-dioxohexanoate. 2-Dehydro-3-deoxy-D-gluconate + NAD+ <=> (4S)-4,6-Dihydroxy-2,5-dioxohexanoate + NADH + H+ (R01542, EC 1.1.1.127). Catalysed by 2-dehydro-3-deoxy-D-gluconate 5-dehydrogenase: kduD (U729_2510), kduD (U729_2952).
- O-Phospho-L-serine <=> L-Cysteine. O-Phospho-L-serine + Hydrogen sulfide <=> L-Cysteine + Orthophosphate (R07274, EC 2.5.1.47). Catalysed by cysteine synthase: cysK.
- Thiamine <=> 5-(2-Hydroxyethyl)-4-methylthiazole + 4-Amino-5-hydroxymethyl-2-methylpyrimidine. Thiamine + H2O <=> 4-Amino-5-hydroxymethyl-2-methylpyrimidine + 5-(2-Hydroxyethyl)-4-methylthiazole + H+ (R02133, EC 3.5.99.2). Catalysed by thiaminase (transcriptional activator TenA): tenA (U729_163).
- 4-Amino-5-aminomethyl-2-methylpyrimidine <=> 4-Amino-5-hydroxymethyl-2-methylpyrimidine. 4-Amino-5-aminomethyl-2-methylpyrimidine + H2O <=> 4-Amino-5-hydroxymethyl-2-methylpyrimidine + Ammonia (R09993, EC 3.5.99.2). Catalysed by thiaminase (transcriptional activator TenA): tenA.
- Thymine <=> Thymidine. Thymidine + Orthophosphate <=> Thymine + 2-Deoxy-D-ribose 1-phosphate (R01570, EC 2.4.2.2). Catalysed by pyrimidine-nucleoside phosphorylase: pdp.
- Thymidine <=> dTMP. ATP + Thymidine <=> ADP + dTMP (R01567, EC 2.7.1.21). Catalysed by thymidine kinase: U729_1612.
- dTTP <=> dTMP. dTTP + H2O <=> dTMP + Diphosphate (R11323, EC 3.6.1.-). Catalysed by nucleoside triphosphate pyrophosphatase: maf.
- 7,8-Diaminononanoate <=> 8-Amino-7-(carboxyamino)nonanoate. 7,8-Diaminononanoate + CO2 <=> 8-Amino-7-(carboxyamino)nonanoate (R12933, EC 6.3.3.3). Catalysed by dethiobiotin synthetase: bioD.
- Biotin <=> Biotinyl-5'-AMP. ATP + Biotin <=> Diphosphate + Biotinyl-5'-AMP (R01074, EC 6.3.4.15). Catalysed by BirA family transcriptional regulator, biotin operon repressor / biotin---[acetyl-CoA-carboxylase] ligase: U729_1940.
- Biotinyl-5'-AMP <=> Holo-[carboxylase]. Biotinyl-5'-AMP + Apo-[carboxylase] <=> AMP + Holo-[carboxylase] (R05145, EC 6.3.4.15). Catalysed by BirA family transcriptional regulator, biotin operon repressor / biotin---[acetyl-CoA-carboxylase] ligase: U729_1940.
- Maltose <=> D-Glucose. Maltose + H2O <=> 2 D-Glucose (R00028, EC 3.2.1.20). Catalysed by alpha-glucosidase: U729_720.
- Maltose <=> D-Glucose. Amylose + n D-Glucose <=> n Maltose (R05196, EC 2.4.1.25). Catalysed by 4-alpha-glucanotransferase: malQ.
- Tetrahydrobiopterin <=> 7,8-Dihydrobiopterin. Tetrahydrobiopterin + NADP+ <=> 7,8-Dihydrobiopterin + NADPH + H+ (R11765, EC 1.5.1.3). Catalysed by dihydrofolate reductase: U729_942.
- N-Acetylneuraminate <=> N-Acetyl-D-mannosamine. N-Acetylneuraminate <=> N-Acetyl-D-mannosamine + Pyruvate (R01811, EC 4.1.3.3). Catalysed by N-acetylneuraminate lyase: nanA (U729_2262).
- N-Acylsphingosine <=> Glucosylceramide. Glucosylceramide + H2O <=> D-Glucose + N-Acylsphingosine (R01498, EC 3.2.1.45). Catalysed by glucosylceramidase: U729_1753.
- Reduced FMN <=> FMN. Reduced FMN + NADP+ <=> FMN + NADPH + H+ (R05706, EC 1.5.1.38). Catalysed by FMN reductase (NADPH): U729_2516.
- Reduced FMN <=> Prenylated FMNH2. Dimethylallyl phosphate + Reduced FMN <=> Prenylated FMNH2 + Orthophosphate (R11225, EC 2.5.1.129). Catalysed by flavin prenyltransferase: U729_2101.
- (GalNAc)2 (GlcA)1 (S)2 <=> DWA-2. G12336 + H2O <=> DWA-2 + N-Acetylgalactosamine 4-sulfate (R07825, EC 3.2.1.35). Catalysed by hyaluronoglucosaminidase: U729_414.
- Molybdoenzyme molybdenum cofactor <=> Guanylyl molybdenum cofactor. Molybdoenzyme molybdenum cofactor + GTP <=> Guanylyl molybdenum cofactor + Diphosphate (R11581, EC 2.7.7.77). Catalysed by molybdenum cofactor guanylyltransferase: U729_1821.
- Propanoate <=> Propanoyl phosphate. ATP + Propanoate <=> ADP + Propanoyl phosphate (R01353, EC 2.7.2.1). Catalysed by acetate kinase: ackA.
- D-Galactosamine 6-phosphate <=> D-Tagatose 6-phosphate. D-Galactosamine 6-phosphate + H2O <=> D-Tagatose 6-phosphate + Ammonia (R08365, EC 3.5.99.-). Catalysed by D-galactosamine 6-phosphate deaminase/isomerase: U729_1664.
